Biosynthesis of secondary metabolites - Formosa sp. Hel1_33_131 (part 1 of 2)
KEGG pathway for01110
Organism: Formosa sp. Hel1_33_131 (Prokaryotes > Bacteria > Bacteroidota > Formosa)
Projected from a reference pathway through KEGG orthologs, so not all of it need apply to this organism.
Class: Pathway map

Valine/isoleucine biosynthesis, pyruvate => valine / 2-oxobutanoate => isoleucine (module M00019, complete in this genome)
1. Pyruvate <=> (S)-2-Acetolactate. (S)-2-Acetolactate + CO2 <=> 2 Pyruvate (R00226, EC 2.2.1.6). Catalysed by acetolactate synthase I/II/III large subunit: FORMB_11880; acetolactate synthase I/III small subunit: FORMB_11870.
2. (S)-2-Acetolactate <=> 3-Hydroxy-3-methyl-2-oxobutanoic acid (R05071, EC 1.1.1.86). Catalysed by ketol-acid reductoisomerase: FORMB_11860.
3. 3-Hydroxy-3-methyl-2-oxobutanoic acid <=> (R)-2,3-Dihydroxy-3-methylbutanoate. (R)-2,3-Dihydroxy-3-methylbutanoate + NADP+ <=> 3-Hydroxy-3-methyl-2-oxobutanoic acid + NADPH + H+ (R04440, EC 1.1.1.86). Catalysed by ketol-acid reductoisomerase: FORMB_11860.
Alternative to steps 2-3: (S)-2-Acetolactate => (R)-2,3-Dihydroxy-3-methylbutanoate. (R)-2,3-Dihydroxy-3-methylbutanoate + NADP+ <=> (S)-2-Acetolactate + NADPH + H+ (R04439, EC 1.1.1.86). Catalysed by ketol-acid reductoisomerase: FORMB_11860.
4. (R)-2,3-Dihydroxy-3-methylbutanoate <=> 3-Methyl-2-oxobutanoic acid. (R)-2,3-Dihydroxy-3-methylbutanoate <=> 3-Methyl-2-oxobutanoic acid + H2O (R04441, EC 4.2.1.9). Catalysed by dihydroxy-acid dehydratase: FORMB_11890.
5. 3-Methyl-2-oxobutanoic acid <=> L-Valine. L-Valine + 2-Oxoglutarate <=> 3-Methyl-2-oxobutanoic acid + L-Glutamate (R01214, EC 2.6.1.42). Catalysed by branched-chain amino acid aminotransferase: FORMB_07690, FORMB_20780, FORMB_24420.
6. New starting compound: 2-Oxobutanoate <=> (S)-2-Aceto-2-hydroxybutanoate. Pyruvate + 2-Oxobutanoate <=> (S)-2-Aceto-2-hydroxybutanoate + CO2 (R08648, EC 2.2.1.6). Catalysed by acetolactate synthase I/II/III large subunit: FORMB_11880; acetolactate synthase I/III small subunit: FORMB_11870.
7. (S)-2-Aceto-2-hydroxybutanoate <=> (R)-3-Hydroxy-3-methyl-2-oxopentanoate (R05069, EC 1.1.1.86). Catalysed by ketol-acid reductoisomerase: FORMB_11860.
8. (R)-3-Hydroxy-3-methyl-2-oxopentanoate <=> (R)-2,3-Dihydroxy-3-methylpentanoate. (R)-2,3-Dihydroxy-3-methylpentanoate + NADP+ <=> (R)-3-Hydroxy-3-methyl-2-oxopentanoate + NADPH + H+ (R05068, EC 1.1.1.86). Catalysed by ketol-acid reductoisomerase: FORMB_11860.
9. (R)-2,3-Dihydroxy-3-methylpentanoate <=> (S)-3-Methyl-2-oxopentanoic acid. (R)-2,3-Dihydroxy-3-methylpentanoate <=> (S)-3-Methyl-2-oxopentanoic acid + H2O (R05070, EC 4.2.1.9). Catalysed by dihydroxy-acid dehydratase: FORMB_11890.
10. (S)-3-Methyl-2-oxopentanoic acid <=> L-Isoleucine. L-Isoleucine + 2-Oxoglutarate <=> (S)-3-Methyl-2-oxopentanoic acid + L-Glutamate (R02199, EC 2.6.1.42). Catalysed by branched-chain amino acid aminotransferase: FORMB_07690, FORMB_20780, FORMB_24420.

Histidine biosynthesis, PRPP => histidine (module M00026, complete in this genome)
1. 5-Phospho-alpha-D-ribose 1-diphosphate <=> 1-(5-Phospho-D-ribosyl)-ATP. 1-(5-Phospho-D-ribosyl)-ATP + Diphosphate <=> ATP + 5-Phospho-alpha-D-ribose 1-diphosphate (R01071, EC 2.4.2.17). Catalysed by ATP phosphoribosyltransferase: FORMB_26190.
2. 1-(5-Phospho-D-ribosyl)-ATP <=> Phosphoribosyl-AMP. 1-(5-Phospho-D-ribosyl)-ATP + H2O <=> Phosphoribosyl-AMP + Diphosphate (R04035, EC 3.6.1.31). Catalysed by phosphoribosyl-AMP cyclohydrolase / phosphoribosyl-ATP pyrophosphohydrolase: FORMB_26260.
3. Phosphoribosyl-AMP <=> 5-(5-Phospho-D-ribosylaminoformimino)-1-(5-phosphoribosyl)-imidazole-4-carboxamide. Phosphoribosyl-AMP + H2O <=> 5-(5-Phospho-D-ribosylaminoformimino)-1-(5-phosphoribosyl)-imidazole-4-carboxamide (R04037, EC 3.5.4.19). Catalysed by phosphoribosyl-AMP cyclohydrolase / phosphoribosyl-ATP pyrophosphohydrolase: FORMB_26260.
4. 5-(5-Phospho-D-ribosylaminoformimino)-1-(5-phosphoribosyl)-imidazole-4-carboxamide <=> N-(5'-Phospho-D-1'-ribulosylformimino)-5-amino-1-(5''-phospho-D-ribosyl)-4-imidazolecarboxamide (R04640, EC 5.3.1.16). Catalysed by phosphoribosylformimino-5-aminoimidazole carboxamide ribotide isomerase: FORMB_26240.
5. N-(5'-Phospho-D-1'-ribulosylformimino)-5-amino-1-(5''-phospho-D-ribosyl)-4-imidazolecarboxamide <=> D-erythro-1-(Imidazol-4-yl)glycerol 3-phosphate. N-(5'-Phospho-D-1'-ribulosylformimino)-5-amino-1-(5''-phospho-D-ribosyl)-4-imidazolecarboxamide + L-Glutamine <=> D-erythro-1-(Imidazol-4-yl)glycerol 3-phosphate + 1-(5'-Phosphoribosyl)-5-amino-4-imidazolecarboxamide + L-Glutamate (R04558, EC 4.3.2.10). Catalysed by imidazole glycerol-phosphate synthase subunit HisF: FORMB_26250; imidazole glycerol-phosphate synthase subunit HisH: FORMB_26230.
6. D-erythro-1-(Imidazol-4-yl)glycerol 3-phosphate <=> 3-(Imidazol-4-yl)-2-oxopropyl phosphate. D-erythro-1-(Imidazol-4-yl)glycerol 3-phosphate <=> 3-(Imidazol-4-yl)-2-oxopropyl phosphate + H2O (R03457, EC 4.2.1.19). Catalysed by imidazoleglycerol-phosphate dehydratase / histidinol-phosphatase: FORMB_26220.
7. 3-(Imidazol-4-yl)-2-oxopropyl phosphate <=> L-Histidinol phosphate. L-Histidinol phosphate + 2-Oxoglutarate <=> 3-(Imidazol-4-yl)-2-oxopropyl phosphate + L-Glutamate (R03243, EC 2.6.1.9). Catalysed by histidinol-phosphate aminotransferase: FORMB_26210.
8. L-Histidinol phosphate <=> L-Histidinol. L-Histidinol phosphate + H2O <=> L-Histidinol + Orthophosphate (R03013, EC 3.1.3.15). Catalysed by imidazoleglycerol-phosphate dehydratase / histidinol-phosphatase: FORMB_26220.
9. L-Histidinol <=> L-Histidinal. L-Histidinol + NAD+ <=> L-Histidinal + NADH + H+ (R03012, EC 1.1.1.23). Catalysed by histidinol dehydrogenase: FORMB_26200.
10. L-Histidinal <=> L-Histidine. L-Histidinal + H2O + NAD+ <=> L-Histidine + NADH + H+ (R01163, EC 1.1.1.23). Catalysed by histidinol dehydrogenase: FORMB_26200.

Lysine biosynthesis, DAP aminotransferase pathway, aspartate => lysine (module M00527, complete in this genome)
1. L-Aspartate <=> 4-Phospho-L-aspartate. ATP + L-Aspartate <=> ADP + 4-Phospho-L-aspartate (R00480, EC 2.7.2.4). Catalysed by aspartate kinase: FORMB_07970; bifunctional aspartokinase / homoserine dehydrogenase 1: FORMB_26050.
2. 4-Phospho-L-aspartate <=> L-Aspartate 4-semialdehyde. L-Aspartate 4-semialdehyde + Orthophosphate + NADP+ <=> 4-Phospho-L-aspartate + NADPH + H+ (R02291, EC 1.2.1.11). Catalysed by aspartate-semialdehyde dehydrogenase: FORMB_12390.
3. L-Aspartate 4-semialdehyde <=> (2S,4S)-4-Hydroxy-2,3,4,5-tetrahydrodipicolinate. L-Aspartate 4-semialdehyde + Pyruvate <=> (2S,4S)-4-Hydroxy-2,3,4,5-tetrahydrodipicolinate + H2O (R10147, EC 4.3.3.7). Catalysed by 4-hydroxy-tetrahydrodipicolinate synthase: FORMB_21560.
4. (2S,4S)-4-Hydroxy-2,3,4,5-tetrahydrodipicolinate <=> 2,3,4,5-Tetrahydrodipicolinate. 2,3,4,5-Tetrahydrodipicolinate + NAD+ + H2O <=> (2S,4S)-4-Hydroxy-2,3,4,5-tetrahydrodipicolinate + NADH + H+ (R04198, EC 1.17.1.8). Catalysed by 4-hydroxy-tetrahydrodipicolinate reductase: FORMB_01530. Alternatively: 2,3,4,5-Tetrahydrodipicolinate + NADP+ + H2O <=> (2S,4S)-4-Hydroxy-2,3,4,5-tetrahydrodipicolinate + NADPH + H+ (R04199, EC 1.17.1.8). Catalysed by 4-hydroxy-tetrahydrodipicolinate reductase: FORMB_01530.
5. 2,3,4,5-Tetrahydrodipicolinate <=> LL-2,6-Diaminoheptanedioate. LL-2,6-Diaminoheptanedioate + 2-Oxoglutarate <=> 2,3,4,5-Tetrahydrodipicolinate + L-Glutamate + H2O (R07613, EC 2.6.1.83). Catalysed by LL-diaminopimelate aminotransferase: FORMB_09790.
6. LL-2,6-Diaminoheptanedioate <=> meso-2,6-Diaminoheptanedioate (R02735, EC 5.1.1.7). Catalysed by diaminopimelate epimerase: FORMB_04120.
7. meso-2,6-Diaminoheptanedioate <=> L-Lysine. meso-2,6-Diaminoheptanedioate <=> L-Lysine + CO2 (R00451, EC 4.1.1.20). Catalysed by diaminopimelate decarboxylase: FORMB_02700.

Tryptophan biosynthesis, chorismate => tryptophan (module M00023, complete in this genome)
1. Chorismate <=> Anthranilate. Chorismate + Ammonia <=> Anthranilate + Pyruvate + H2O (R00985, EC 4.1.3.27). Catalysed by anthranilate synthase component I: FORMB_05220; anthranilate synthase component II: FORMB_05230. Alternatively: Chorismate + L-Glutamine <=> Anthranilate + Pyruvate + L-Glutamate (R00986, EC 4.1.3.27). Catalysed by anthranilate synthase component I: FORMB_05220; anthranilate synthase component II: FORMB_05230.
2. Anthranilate <=> N-(5-Phospho-D-ribosyl)anthranilate. N-(5-Phospho-D-ribosyl)anthranilate + Diphosphate <=> Anthranilate + 5-Phospho-alpha-D-ribose 1-diphosphate (R01073, EC 2.4.2.18). Catalysed by anthranilate phosphoribosyltransferase: FORMB_05240.
3. N-(5-Phospho-D-ribosyl)anthranilate <=> 1-(2-Carboxyphenylamino)-1-deoxy-D-ribulose 5-phosphate (R03509, EC 5.3.1.24). Catalysed by phosphoribosylanthranilate isomerase: FORMB_05260.
4. 1-(2-Carboxyphenylamino)-1-deoxy-D-ribulose 5-phosphate <=> Indoleglycerol phosphate. 1-(2-Carboxyphenylamino)-1-deoxy-D-ribulose 5-phosphate <=> Indoleglycerol phosphate + CO2 + H2O (R03508, EC 4.1.1.48). Catalysed by indole-3-glycerol phosphate synthase: FORMB_05250.
5. Indoleglycerol phosphate <=> L-Tryptophan. L-Serine + Indoleglycerol phosphate <=> L-Tryptophan + D-Glyceraldehyde 3-phosphate + H2O (R02722, EC 4.2.1.20). Catalysed by tryptophan synthase alpha chain: FORMB_05280; tryptophan synthase beta chain: FORMB_05270.

Threonine biosynthesis, aspartate => homoserine => threonine (module M00018, complete in this genome)
1. L-Aspartate <=> 4-Phospho-L-aspartate. Reaction R00480 (FORMB_07970, FORMB_26050), as in step 1 of module M00527.
2. 4-Phospho-L-aspartate <=> L-Aspartate 4-semialdehyde. Reaction R02291 (FORMB_12390), as in step 2 of module M00527.
3. L-Aspartate 4-semialdehyde <=> L-Homoserine. L-Homoserine + NAD+ <=> L-Aspartate 4-semialdehyde + NADH + H+ (R01773, EC 1.1.1.3). Catalysed by bifunctional aspartokinase / homoserine dehydrogenase 1: FORMB_26050. Alternatively: L-Homoserine + NADP+ <=> L-Aspartate 4-semialdehyde + NADPH + H+ (R01775, EC 1.1.1.3). Catalysed by bifunctional aspartokinase / homoserine dehydrogenase 1: FORMB_26050.
4. L-Homoserine <=> O-Phospho-L-homoserine. ATP + L-Homoserine <=> ADP + O-Phospho-L-homoserine (R01771, EC 2.7.1.39). Catalysed by homoserine kinase: FORMB_26040.
5. O-Phospho-L-homoserine <=> L-Threonine. O-Phospho-L-homoserine + H2O <=> L-Threonine + Orthophosphate (R01466, EC 4.2.3.1). Catalysed by threonine synthase: FORMB_26030.

Lycopene biosynthesis, geranylgeranyl-PP => lycopene (module M00097, complete in this genome)
1. Geranylgeranyl diphosphate <=> Prephytoene diphosphate. 2 Geranylgeranyl diphosphate <=> Diphosphate + Prephytoene diphosphate (R02065, EC 2.5.1.32). Catalysed by 15-cis-phytoene synthase: FORMB_04990.
2. Prephytoene diphosphate <=> 15-cis-Phytoene. Prephytoene diphosphate <=> Diphosphate + 15-cis-Phytoene (R04218, EC 2.5.1.32). Catalysed by 15-cis-phytoene synthase: FORMB_04990.
3. 15-cis-Phytoene <=> 15,9'-dicis-Phytofluene. Reaction R09653. No gene is listed for this step.
4. 15,9'-dicis-Phytofluene <=> 9,15,9'-tricis-zeta-Carotene. Reaction R09654. No gene is listed for this step.
5. 9,15,9'-tricis-zeta-Carotene <=> 9,9'-dicis-zeta-Carotene. Reaction R09655. No gene is listed for this step.
6. 9,9'-dicis-zeta-Carotene <=> 7,9,9'-tricis-Neurosporene. Reaction R09656. No gene is listed for this step.
7. 7,9,9'-tricis-Neurosporene <=> 7,9,7',9'-tetracis-Lycopene. Reaction R09658. No gene is listed for this step.
8. 7,9,7',9'-tetracis-Lycopene <=> Lycopene. Reaction R07512. No gene is listed for this step.
9. From the product of step 2: 15-cis-Phytoene <=> all-trans-Phytofluene. 15-cis-Phytoene + Acceptor <=> all-trans-Phytofluene + Reduced acceptor (R09692, EC 1.3.99.28, 1.3.99.29, 1.3.99.31). Catalysed by phytoene desaturase: FORMB_04980.
10. all-trans-Phytofluene <=> all-trans-zeta-Carotene. all-trans-Phytofluene + Acceptor <=> all-trans-zeta-Carotene + Reduced acceptor (R04787, EC 1.3.99.28, 1.3.99.29, 1.3.99.31). Catalysed by phytoene desaturase: FORMB_04980.
11. all-trans-zeta-Carotene <=> all-trans-Neurosporene. all-trans-zeta-Carotene + Reduced acceptor + Oxygen <=> all-trans-Neurosporene + 2 H2O + Acceptor (R04798, EC 1.3.99.26, 1.3.99.28, 1.3.99.31). Catalysed by phytoene desaturase: FORMB_04980.
12. all-trans-Neurosporene <=> Lycopene. all-trans-Neurosporene + Reduced acceptor + Oxygen <=> Lycopene + Acceptor + 2 H2O (R04800, EC 1.3.99.26, 1.3.99.31). Catalysed by phytoene desaturase: FORMB_04980.

Leucine biosynthesis, 2-oxoisovalerate => 2-oxoisocaproate (module M00432, complete in this genome)
1. 3-Methyl-2-oxobutanoic acid + Acetyl-CoA <=> alpha-Isopropylmalate. alpha-Isopropylmalate + CoA <=> Acetyl-CoA + 3-Methyl-2-oxobutanoic acid + H2O (R01213, EC 2.3.3.13). Catalysed by 2-isopropylmalate synthase: FORMB_15910.
2. alpha-Isopropylmalate <=> (2R,3S)-3-Isopropylmalate. alpha-Isopropylmalate <=> 2-Isopropylmaleate + H2O (R03968, EC 4.2.1.33). Catalysed by 3-isopropylmalate/(R)-2-methylmalate dehydratase large subunit: FORMB_15900; 3-isopropylmalate/(R)-2-methylmalate dehydratase small subunit: FORMB_15890. Then: (2R,3S)-3-Isopropylmalate <=> 2-Isopropylmaleate + H2O (R04001, EC 4.2.1.33). Catalysed by 3-isopropylmalate/(R)-2-methylmalate dehydratase large subunit: FORMB_15900; 3-isopropylmalate/(R)-2-methylmalate dehydratase small subunit: FORMB_15890.
3. (2R,3S)-3-Isopropylmalate => 4-Methyl-2-oxopentanoate. (2R,3S)-3-Isopropylmalate + NAD+ <=> (2S)-2-Isopropyl-3-oxosuccinate + NADH + H+ (R04426, EC 1.1.1.85). Catalysed by 3-isopropylmalate dehydrogenase: FORMB_15880. Then: 4-Methyl-2-oxopentanoate + CO2 <=> (2S)-2-Isopropyl-3-oxosuccinate (R01652). Non-enzymatic.

dTDP-L-Rha biosynthesis, Glc-1P => dTDP-L-Rha (module M00793, complete in this genome)
1. D-Glucose 1-phosphate <=> dTDP-glucose. dTTP + D-Glucose 1-phosphate <=> Diphosphate + dTDP-glucose (R02328, EC 2.7.7.24). Catalysed by glucose-1-phosphate thymidylyltransferase: FORMB_06560.
2. dTDP-glucose <=> dTDP-4-oxo-6-deoxy-D-glucose. dTDP-glucose <=> dTDP-4-oxo-6-deoxy-D-glucose + H2O (R06513, EC 4.2.1.46). Catalysed by dTDP-glucose 4,6-dehydratase: FORMB_06570, FORMB_13030.
3. dTDP-4-oxo-6-deoxy-D-glucose <=> dTDP-4-dehydro-beta-L-rhamnose (R06514, EC 5.1.3.13). Catalysed by dTDP-4-dehydrorhamnose 3,5-epimerase: FORMB_12830.
4. dTDP-4-dehydro-beta-L-rhamnose <=> dTDP-L-rhamnose. dTDP-L-rhamnose + NADP+ <=> dTDP-4-dehydro-beta-L-rhamnose + NADPH + H+ (R02777, EC 1.1.1.133). Catalysed by dTDP-4-dehydrorhamnose reductase: FORMB_12840.

C10-C20 isoprenoid biosynthesis, bacteria (module M00364, complete in this genome)
1. Dimethylallyl diphosphate + Isopentenyl diphosphate <=> Geranyl diphosphate. Dimethylallyl diphosphate + Isopentenyl diphosphate <=> Diphosphate + Geranyl diphosphate (R01658, EC 2.5.1.1). Catalysed by geranylgeranyl diphosphate synthase, type II: FORMB_14710.
2. Geranyl diphosphate + Isopentenyl diphosphate <=> trans,trans-Farnesyl diphosphate. Geranyl diphosphate + Isopentenyl diphosphate <=> Diphosphate + trans,trans-Farnesyl diphosphate (R02003, EC 2.5.1.10). Catalysed by geranylgeranyl diphosphate synthase, type II: FORMB_14710.
3. trans,trans-Farnesyl diphosphate + Isopentenyl diphosphate <=> Geranylgeranyl diphosphate. trans,trans-Farnesyl diphosphate + Isopentenyl diphosphate <=> Diphosphate + Geranylgeranyl diphosphate (R02061, EC 2.5.1.29). Catalysed by geranylgeranyl diphosphate synthase, type II: FORMB_14710.

Riboflavin biosynthesis, plants and bacteria, GTP => riboflavin/FMN/FAD (module M00125, partly present)
1. GTP <=> 2,5-Diamino-6-(5-phospho-D-ribosylamino)pyrimidin-4(3H)-one. GTP + 4 H2O <=> Formate + 2,5-Diamino-6-(5-phospho-D-ribosylamino)pyrimidin-4(3H)-one + 2 Orthophosphate (R00425, EC 3.5.4.25). Catalysed by 3,4-dihydroxy 2-butanone 4-phosphate synthase / GTP cyclohydrolase II: FORMB_25830.
2. 2,5-Diamino-6-(5-phospho-D-ribosylamino)pyrimidin-4(3H)-one <=> 5-Amino-6-(5'-phosphoribosylamino)uracil. 2,5-Diamino-6-(5-phospho-D-ribosylamino)pyrimidin-4(3H)-one + H2O <=> 5-Amino-6-(5'-phosphoribosylamino)uracil + Ammonia (R03459, EC 3.5.4.26). Catalysed by diaminohydroxyphosphoribosylaminopyrimidine deaminase / 5-amino-6-(5-phosphoribosylamino)uracil reductase: FORMB_04030, FORMB_22170.
3. 5-Amino-6-(5'-phosphoribosylamino)uracil <=> 5-Amino-6-(5'-phospho-D-ribitylamino)uracil. 5-Amino-6-(5'-phospho-D-ribitylamino)uracil + NADP+ <=> 5-Amino-6-(5'-phosphoribosylamino)uracil + NADPH + H+ (R03458, EC 1.1.1.193). Catalysed by diaminohydroxyphosphoribosylaminopyrimidine deaminase / 5-amino-6-(5-phosphoribosylamino)uracil reductase: FORMB_04030, FORMB_22170.
4. 5-Amino-6-(5'-phospho-D-ribitylamino)uracil <=> 5-Amino-6-(1-D-ribitylamino)uracil. Reaction R07280. No gene is listed for this step.
5. New starting compound: D-Ribulose 5-phosphate <=> L-3,4-Dihydroxybutan-2-one 4-phosphate. D-Ribulose 5-phosphate <=> L-3,4-Dihydroxybutan-2-one 4-phosphate + Formate (R07281, EC 4.1.99.12). Catalysed by 3,4-dihydroxy 2-butanone 4-phosphate synthase / GTP cyclohydrolase II: FORMB_25830.
6. 5-Amino-6-(1-D-ribitylamino)uracil + L-3,4-Dihydroxybutan-2-one 4-phosphate <=> 6,7-Dimethyl-8-(D-ribityl)lumazine. 5-Amino-6-(1-D-ribitylamino)uracil + L-3,4-Dihydroxybutan-2-one 4-phosphate <=> 6,7-Dimethyl-8-(D-ribityl)lumazine + 2 H2O + Orthophosphate (R04457, EC 2.5.1.78). Catalysed by 6,7-dimethyl-8-ribityllumazine synthase: FORMB_01620.
7. 6,7-Dimethyl-8-(D-ribityl)lumazine <=> Riboflavin. 2 6,7-Dimethyl-8-(D-ribityl)lumazine <=> Riboflavin + 5-Amino-6-(1-D-ribitylamino)uracil (R00066, EC 2.5.1.9). Catalysed by riboflavin synthase: FORMB_10630.
8. Riboflavin <=> FMN. ATP + Riboflavin <=> ADP + FMN (R00549, EC 2.7.1.26). Catalysed by riboflavin kinase / FMN adenylyltransferase: FORMB_08200.
9. FMN <=> FAD. ATP + FMN <=> Diphosphate + FAD (R00161, EC 2.7.7.2). Catalysed by riboflavin kinase / FMN adenylyltransferase: FORMB_08200.

Menaquinone biosynthesis, chorismate (+ polyprenyl-PP) => menaquinol (module M00116, partly present)
1. Chorismate <=> Isochorismate (R01717, EC 5.4.4.2). Catalysed by isochorismate synthase: FORMB_24850.
2. Isochorismate <=> 2-Succinyl-5-enolpyruvyl-6-hydroxy-3-cyclohexene-1-carboxylate. Isochorismate + 2-Oxoglutarate <=> 2-Succinyl-5-enolpyruvyl-6-hydroxy-3-cyclohexene-1-carboxylate + CO2 (R08165, EC 2.2.1.9). Catalysed by 2-succinyl-5-enolpyruvyl-6-hydroxy-3-cyclohexene-1-carboxylate synthase: FORMB_24860.
3. 2-Succinyl-5-enolpyruvyl-6-hydroxy-3-cyclohexene-1-carboxylate <=> (1R,6R)-6-Hydroxy-2-succinylcyclohexa-2,4-diene-1-carboxylate. Reaction R08166. No gene is listed for this step.
4. (1R,6R)-6-Hydroxy-2-succinylcyclohexa-2,4-diene-1-carboxylate <=> 2-Succinylbenzoate. 2-Succinylbenzoate + H2O <=> (1R,6R)-6-Hydroxy-2-succinylcyclohexa-2,4-diene-1-carboxylate (R04031, EC 4.2.1.113). Catalysed by o-succinylbenzoate synthase: FORMB_24920.
5. 2-Succinylbenzoate <=> 2-Succinylbenzoyl-CoA. ATP + 2-Succinylbenzoate + CoA <=> AMP + Diphosphate + 2-Succinylbenzoyl-CoA (R04030, EC 6.2.1.26). Catalysed by o-succinylbenzoate---CoA ligase: FORMB_24940.
6. 2-Succinylbenzoyl-CoA <=> 1,4-Dihydroxy-2-naphthoyl-CoA. 2-Succinylbenzoyl-CoA <=> 1,4-Dihydroxy-2-naphthoyl-CoA + H2O (R07263, EC 4.1.3.36). Catalysed by naphthoate synthase: FORMB_24890.
7. 1,4-Dihydroxy-2-naphthoyl-CoA <=> 1,4-Dihydroxy-2-naphthoate. 1,4-Dihydroxy-2-naphthoyl-CoA + H2O <=> 1,4-Dihydroxy-2-naphthoate + CoA (R07262, EC 3.1.2.28). Catalysed by 1,4-dihydroxy-2-naphthoyl-CoA hydrolase: FORMB_24840.
8. 1,4-Dihydroxy-2-naphthoate + all-trans-Polyprenyl diphosphate <=> Demethylmenaquinol. all-trans-Polyprenyl diphosphate + 1,4-Dihydroxy-2-naphthoate <=> Demethylmenaquinol + Diphosphate + CO2 (R10757, EC 2.5.1.74). Catalysed by 1,4-dihydroxy-2-naphthoate polyprenyltransferase: FORMB_24900.
9. Demethylmenaquinol <=> Menaquinol. Demethylmenaquinol + S-Adenosyl-L-methionine <=> Menaquinol + S-Adenosyl-L-homocysteine (R09736, EC 2.1.1.163). Catalysed by demethylmenaquinone methyltransferase / 2-methoxy-6-polyprenyl-1,4-benzoquinol methylase: ubiE (FORMB_06310).

Heme biosynthesis, plants and bacteria, glutamate => heme (module M00121, partly present)
1. L-Glutamate <=> L-Glutamyl-tRNA(Glu). Reaction R05578. No gene is listed for this step.
2. L-Glutamyl-tRNA(Glu) <=> (S)-4-Amino-5-oxopentanoate. L-Glutamyl-tRNA(Glu) + NADPH + H+ <=> (S)-4-Amino-5-oxopentanoate + tRNA(Glu) + NADP+ (R04109, EC 1.2.1.70). Catalysed by glutamyl-tRNA reductase: FORMB_13710.
3. (S)-4-Amino-5-oxopentanoate <=> 5-Aminolevulinate. 5-Aminolevulinate <=> (S)-4-Amino-5-oxopentanoate (R02272, EC 5.4.3.8). Catalysed by glutamate-1-semialdehyde 2,1-aminomutase: FORMB_12900, FORMB_20520.
4. 5-Aminolevulinate <=> Porphobilinogen. 2 5-Aminolevulinate <=> Porphobilinogen + 2 H2O (R00036, EC 4.2.1.24). Catalysed by porphobilinogen synthase: FORMB_13670.
5. Porphobilinogen <=> Hydroxymethylbilane. 4 Porphobilinogen + H2O <=> Hydroxymethylbilane + 4 Ammonia (R00084, EC 2.5.1.61). Catalysed by hydroxymethylbilane synthase: FORMB_13700.
6. Hydroxymethylbilane <=> Uroporphyrinogen III. Hydroxymethylbilane <=> Uroporphyrinogen III + H2O (R03165, EC 4.2.1.75). Catalysed by uroporphyrinogen-III synthase: FORMB_19440.
7. Uroporphyrinogen III <=> Coproporphyrinogen III. Uroporphyrinogen III <=> Coproporphyrinogen III + 4 CO2 (R03197, EC 4.1.1.37). Catalysed by uroporphyrinogen decarboxylase: FORMB_13690.
8. Coproporphyrinogen III <=> Protoporphyrinogen IX. Coproporphyrinogen III + Oxygen <=> Protoporphyrinogen IX + 2 CO2 + 2 H2O (R03220, EC 1.3.3.3). Catalysed by coproporphyrinogen III oxidase: FORMB_13680.
9. Protoporphyrinogen IX => Protoporphyrin. Protoporphyrinogen IX + 3 Acceptor <=> Protoporphyrin + 3 Reduced acceptor (R12605, EC 1.3.99.-). Catalysed by protoporphyrinogen IX oxidase: FORMB_13750.
10. Protoporphyrin <=> Heme. Protoporphyrin + Fe2+ <=> Heme + 2 H+ (R00310, EC 4.98.1.1). Catalysed by protoporphyrin/coproporphyrin ferrochelatase: FORMB_13730.

Siroheme biosynthesis, glutamyl-tRNA => siroheme (module M00846, partly present)
1. L-Glutamyl-tRNA(Glu) <=> (S)-4-Amino-5-oxopentanoate. Reaction R04109 (FORMB_13710), as in step 2 of module M00121.
2. (S)-4-Amino-5-oxopentanoate <=> 5-Aminolevulinate. Reaction R02272 (FORMB_12900, FORMB_20520), as in step 3 of module M00121.
3. 5-Aminolevulinate <=> Porphobilinogen. Reaction R00036 (FORMB_13670), as in step 4 of module M00121.
4. Porphobilinogen <=> Hydroxymethylbilane. Reaction R00084 (FORMB_13700), as in step 5 of module M00121.
5. Hydroxymethylbilane <=> Uroporphyrinogen III. Reaction R03165 (FORMB_19440), as in step 6 of module M00121.
6. Uroporphyrinogen III <=> Precorrin 2. 2 S-Adenosyl-L-methionine + Uroporphyrinogen III <=> 2 S-Adenosyl-L-homocysteine + Precorrin 2 (R03194, EC 2.1.1.107). Catalysed by uroporphyrin-III C-methyltransferase: FORMB_16010.
7. Precorrin 2 <=> Sirohydrochlorin. Precorrin 2 + NAD+ <=> Sirohydrochlorin + NADH + H+ (R03947, EC 1.3.1.76). Catalysed by precorrin-2 dehydrogenase: FORMB_16020.
8. Sirohydrochlorin <=> Siroheme. Reaction R02864. No gene is listed for this step.

Shikimate pathway, phosphoenolpyruvate + erythrose-4P => chorismate (module M00022, partly present)
1. Phosphoenolpyruvate + D-Erythrose 4-phosphate <=> 2-Dehydro-3-deoxy-D-arabino-heptonate 7-phosphate. Reaction R01826. No gene is listed for this step.
2. 2-Dehydro-3-deoxy-D-arabino-heptonate 7-phosphate <=> 3-Dehydroquinate. 2-Dehydro-3-deoxy-D-arabino-heptonate 7-phosphate <=> 3-Dehydroquinate + Orthophosphate (R03083, EC 4.2.3.4). Catalysed by 3-dehydroquinate synthase: FORMB_00360.
3. 3-Dehydroquinate <=> 3-Dehydroshikimate. 3-Dehydroquinate <=> 3-Dehydroshikimate + H2O (R03084, EC 4.2.1.10). Catalysed by 3-dehydroquinate dehydratase II: FORMB_01050.
4. 3-Dehydroshikimate <=> Shikimate. Reaction R02413. No gene is listed for this step.
5. Shikimate <=> Shikimate 3-phosphate. ATP + Shikimate <=> ADP + Shikimate 3-phosphate (R02412, EC 2.7.1.71). Catalysed by shikimate kinase: FORMB_04660.
6. Shikimate 3-phosphate <=> 5-O-(1-Carboxyvinyl)-3-phosphoshikimate. Phosphoenolpyruvate + Shikimate 3-phosphate <=> Orthophosphate + 5-O-(1-Carboxyvinyl)-3-phosphoshikimate (R03460, EC 2.5.1.19). Catalysed by 3-phosphoshikimate 1-carboxyvinyltransferase: FORMB_09670.
7. 5-O-(1-Carboxyvinyl)-3-phosphoshikimate <=> Chorismate. 5-O-(1-Carboxyvinyl)-3-phosphoshikimate <=> Chorismate + Orthophosphate (R01714, EC 4.2.3.5). Catalysed by chorismate synthase: FORMB_22620.

Glyoxylate cycle (module M00012, partly present)
1. Acetyl-CoA + Oxaloacetate <=> Citrate. Citrate + CoA <=> Acetyl-CoA + H2O + Oxaloacetate (R00351, EC 2.3.3.1). Catalysed by citrate synthase: FORMB_06970.
2. Citrate <=> cis-Aconitate. Citrate <=> cis-Aconitate + H2O (R01325, EC 4.2.1.3). Catalysed by aconitate hydratase: FORMB_05020.
3. cis-Aconitate <=> Isocitrate. Isocitrate <=> cis-Aconitate + H2O (R01900, EC 4.2.1.3). Catalysed by aconitate hydratase: FORMB_05020.
4. Isocitrate <=> Glyoxylate. Reaction R00479. No gene is listed for this step.
5. Acetyl-CoA + Glyoxylate => (S)-Malate. Reaction R00472 or R00473 then R10612. No gene is listed for this step.
6. (S)-Malate <=> Oxaloacetate. (S)-Malate + NAD+ <=> Oxaloacetate + NADH + H+ (R00342, EC 1.1.1.37). Catalysed by malate dehydrogenase: FORMB_18340.

Pantothenate biosynthesis, valine/L-aspartate => pantothenate (module M00119, partly present)
1. L-Valine <=> 3-Methyl-2-oxobutanoic acid. Reaction R01214 (FORMB_07690, FORMB_20780, FORMB_24420), as in step 5 of module M00019.
2. 3-Methyl-2-oxobutanoic acid <=> 2-Dehydropantoate. 5,10-Methylenetetrahydrofolate + 3-Methyl-2-oxobutanoic acid + H2O <=> Tetrahydrofolate + 2-Dehydropantoate (R01226, EC 2.1.2.11). Catalysed by 3-methyl-2-oxobutanoate hydroxymethyltransferase: FORMB_24790.
3. 2-Dehydropantoate <=> (R)-Pantoate. Reaction R02472. No gene is listed for this step.
4. New starting compound: L-Aspartate <=> beta-Alanine. L-Aspartate <=> beta-Alanine + CO2 (R00489, EC 4.1.1.11). Catalysed by aspartate 1-decarboxylase: FORMB_13920.
5. (R)-Pantoate + beta-Alanine <=> Pantothenate. ATP + (R)-Pantoate + beta-Alanine <=> AMP + Diphosphate + Pantothenate (R02473, EC 6.3.2.1). Catalysed by pantoate--beta-alanine ligase: FORMB_13910.

C5 isoprenoid biosynthesis, mevalonate pathway (module M00095, partly present)
1. Acetyl-CoA <=> Acetoacetyl-CoA. 2 Acetyl-CoA <=> CoA + Acetoacetyl-CoA (R00238, EC 2.3.1.16, 2.3.1.9). Catalysed by acetyl-CoA C-acetyltransferase: FORMB_21960; acetyl-CoA acyltransferase: FORMB_23670.
2. Acetoacetyl-CoA + Acetyl-CoA <=> (S)-3-Hydroxy-3-methylglutaryl-CoA. Reaction R01978. No gene is listed for this step.
3. (S)-3-Hydroxy-3-methylglutaryl-CoA <=> (R)-Mevalonate. Reaction R02082. No gene is listed for this step.
4. (R)-Mevalonate <=> (R)-5-Phosphomevalonate. ATP + (R)-Mevalonate <=> ADP + (R)-5-Phosphomevalonate (R02245, EC 2.7.1.36). Catalysed by mevalonate kinase: FORMB_08610.
5. (R)-5-Phosphomevalonate <=> (R)-5-Diphosphomevalonate. Reaction R03245. No gene is listed for this step.
6. (R)-5-Diphosphomevalonate <=> Isopentenyl diphosphate. ATP + (R)-5-Diphosphomevalonate <=> ADP + Orthophosphate + Isopentenyl diphosphate + CO2 (R01121, EC 4.1.1.33). Catalysed by diphosphomevalonate decarboxylase: FORMB_08620.
7. Isopentenyl diphosphate <=> Dimethylallyl diphosphate (R01123, EC 5.3.3.2). Catalysed by isopentenyl-diphosphate Delta-isomerase: FORMB_03920.

Ornithine-ammonia cycle (module M00978, partly present)
1. Ammonia <=> L-Glutamine. ATP + L-Glutamate + Ammonia <=> ADP + Orthophosphate + L-Glutamine (R00253, EC 6.3.1.2). Catalysed by glutamine synthetase: FORMB_20660, FORMB_20670.
2. L-Glutamine <=> Carbamoyl phosphate. 2 ATP + L-Glutamine + HCO3- + H2O <=> 2 ADP + Orthophosphate + L-Glutamate + Carbamoyl phosphate (R00575, EC 6.3.5.5). Catalysed by carbamoyl-phosphate synthase large subunit: FORMB_12940, FORMB_23900; carbamoyl-phosphate synthase small subunit: FORMB_06990.
3. Carbamoyl phosphate <=> L-Citrulline. Reaction R01398. No gene is listed for this step.
4. L-Citrulline <=> N-(L-Arginino)succinate. ATP + L-Citrulline + L-Aspartate <=> AMP + Diphosphate + N-(L-Arginino)succinate (R01954, EC 6.3.4.5). Catalysed by argininosuccinate synthase: FORMB_03410.
5. N-(L-Arginino)succinate <=> L-Arginine. N-(L-Arginino)succinate <=> Fumarate + L-Arginine (R01086, EC 4.3.2.1). Catalysed by argininosuccinate lyase: FORMB_03340.
6. L-Arginine <=> CO2 + Ammonia. Reaction R13308. No gene is listed for this step.

Phenylalanine biosynthesis, chorismate => phenylpyruvate => phenylalanine (module M00024, partly present)
1. Chorismate <=> Prephenate (R01715, EC 5.4.99.5). Catalysed by chorismate mutase: FORMB_09770.
2. Prephenate <=> Phenylpyruvate. Prephenate <=> Phenylpyruvate + H2O + CO2 (R01373, EC 4.2.1.51). Catalysed by prephenate dehydratase: FORMB_09800.
3. Phenylpyruvate <=> L-Phenylalanine. L-Phenylalanine + 2-Oxoglutarate <=> Phenylpyruvate + L-Glutamate (R00694, EC 2.6.1.1, 2.6.1.9). Catalysed by aspartate aminotransferase: FORMB_05760, FORMB_06280; histidinol-phosphate aminotransferase: FORMB_26210.

Zeaxanthin biosynthesis, lycopene => beta-carotene => zeaxanthin (module M01045, partly present)
1. Lycopene <=> gamma-Carotene. Reaction R05341. No gene is listed for this step.
2. gamma-Carotene <=> beta-Carotene. Reaction R03824. No gene is listed for this step.
3. beta-Carotene <=> beta-Cryptoxanthin. beta-Carotene + 2 Reduced ferredoxin + H+ + Oxygen <=> beta-Cryptoxanthin + 2 Oxidized ferredoxin + H2O (R07558, EC 1.14.15.24). Catalysed by beta-carotene 3-hydroxylase: FORMB_05000.
4. beta-Cryptoxanthin <=> Zeaxanthin. beta-Cryptoxanthin + 2 Reduced ferredoxin + H+ + Oxygen <=> Zeaxanthin + 2 Oxidized ferredoxin + H2O (R07559, EC 1.14.15.24). Catalysed by beta-carotene 3-hydroxylase: FORMB_05000.

Further reactions
3-Oxo-OPC8-CoA <=> OPC6-CoA. OPC6-CoA + Acetyl-CoA <=> CoA + 3-Oxo-OPC8-CoA (R07891, EC 2.3.1.16). Catalysed by acetyl-CoA acyltransferase: FORMB_23670.
3-Oxo-OPC6-CoA <=> OPC4-CoA. OPC4-CoA + Acetyl-CoA <=> CoA + 3-Oxo-OPC6-CoA (R07895, EC 2.3.1.16). Catalysed by acetyl-CoA acyltransferase: FORMB_23670.
3-Oxo-OPC4-CoA <=> (+)-7-Isojasmonic acid CoA. (+)-7-Isojasmonic acid CoA + Acetyl-CoA <=> CoA + 3-Oxo-OPC4-CoA (R07899, EC 2.3.1.16). Catalysed by acetyl-CoA acyltransferase: FORMB_23670.
(S)-3-Hydroxy-3-methylglutaryl-CoA <=> (R)-Mevalonate. (R)-Mevalonate + CoA + 2 NAD+ <=> (S)-3-Hydroxy-3-methylglutaryl-CoA + 2 NADH + 2 H+ (R02081, EC 1.1.1.88). Catalysed by hydroxymethylglutaryl-CoA reductase: FORMB_20350.
